One subsystem of EMBL GEMs Prevotella baroniae DSM 16972 JCM 13447, a genome-scale metabolic model of Prevotella baroniae DSM 16972 JCM 13447: 47 reactions and 42 genes.
The model file names no subsystems; reactions are grouped by the subsystem or pathway that their identifiers have in BiGG, VMH, KEGG or MetaCyc, so a group may be only a fragment of its pathway.

1. Arabinose-5-phosphate isomerase, EC 5.3.1.13
   D-Ribulose 5-phosphate ⇌ D-Arabinose 5-phosphate  (cytosol)
   Genes: WP_021590612.1

2. N-acetylmuramate 6-phosphate hydrolase, EC 4.2.1.126
   N-acetylmuramate 6-phosphate + H2O → N-Acetyl-D-glucosamine 6-phosphate + D-Lactate  (cytosol)
   Genes: WP_025880917.1

3. N-Acetylneuraminate lyase, EC 4.1.3.3
   N-Acetylneuraminate → N-Acetyl-D-mannosamine + Pyruvate  (cytosol)
   Genes: WP_025880990.1

4. Allantoate amidohydrolase, EC 3.5.3.9
   Allantoate + 2 H+ + 2 H2O → CO2 + 2 Ammonium + (-)-Ureidoglycolate  (cytosol)

5. L-fucose isomerase, EC 5.3.1.3
   D Arabinose ⇌ D-Ribulose  (cytosol)
   Genes: WP_027444941.1

6. 3,5-cyclic-nucleotide phosphodiesterase
   H2O + Cyclic diguanosine monophosphate → H+ + 5-Phosphoguanylyl(3->5)guanosine  (cytosol)
   Genes: WP_025880397.1 or WP_027444471.1

7. D(-)-tartrate dehydratase, EC 4.2.1.81
   D-tartrate → H2O + Oxaloacetate  (cytosol)
   Genes: WP_025881430.1

8. Fatty acid oxidation (Butanoyl-CoA )
   Butanoyl-CoA + Flavin adenine dinucleotide oxidized + H2O + Nicotinamide adenine dinucleotide → Acetoacetyl-CoA + Flavin adenine dinucleotide reduced + H+ + Nicotinamide adenine dinucleotide - reduced  (cytosol)

9. Beta-fructofuranosidase, EC 3.2.1.26
   H2O + Sucrose 6-phosphate → D-Fructose + D-Glucose 6-phosphate  (cytosol)

10. Hexokinase (D-fructose:ATP), EC 2.7.1.4
   ATP + D-Fructose → ADP + D-Fructose 6-phosphate + H+  (cytosol)
   Genes: WP_025880136.1 or WP_025882302.1

11. Mannose-6-phosphate isomerase, EC 5.3.1.8
   D-Mannose 6-phosphate ⇌ D-Fructose 6-phosphate  (cytosol)
   Genes: WP_025880028.1 or WP_025881634.1

12. Xylose isomerase, EC 5.3.1.5
   D-Glucose ⇌ D-Fructose  (cytosol)
   Genes: WP_025881085.1

13. Phosphoglucomutase, EC 5.4.2.5
   D-Glucose 1-phosphate ⇌ D-Glucose 6-phosphate  (cytosol)
   Genes: WP_021588656.1 or WP_027444537.1

14. Alpha,alpha-trehalose-phosphate synthase (UDP-forming), EC 2.4.1.15
   D-Glucose 6-phosphate + UDPglucose → H+ + Alpha,alpha'-Trehalose 6-phosphate + UDP  (cytosol)

15. Trehalose-6-phosphate hydrolase, EC 3.2.1.93
   H2O + Alpha,alpha'-Trehalose 6-phosphate → D-Glucose 6-phosphate + D-Glucose  (cytosol)
   Genes: WP_025881862.1

16. Glycerol-3-phosphate dehydrogenase (NADP), EC 1.1.1.94
   Glycerol 3-phosphate + Nicotinamide adenine dinucleotide phosphate ⇌ Dihydroxyacetone phosphate + H+ + Nicotinamide adenine dinucleotide phosphate - reduced  (cytosol)
   Genes: WP_025880779.1

17. Tagatose-bisphosphate aldolase, EC 4.1.2.40
   D-Tagatose 1,6-biphosphate ⇌ Dihydroxyacetone phosphate + Glyceraldehyde 3-phosphate  (cytosol)

18. Glucosamine-6-phosphate deaminase, EC 3.5.99.6
   D-Glucosamine 6-phosphate + H2O → D-Fructose 6-phosphate + Ammonium  (cytosol)
   Genes: WP_025881472.1 or WP_027444669.1

19. A-galactosidase (melibiose), EC 3.2.1.22
   H2O + Melibiose → D-Galactose + D-Glucose  (cytosol)
   Genes: WP_027444508.1 or WP_051218616.1

20. Galactokinase, EC 2.7.1.6
   ATP + D-Galactose ⇌ ADP + Alpha-D-Galactose 1-phosphate + H+  (cytosol)
   Genes: WP_051218640.1

21. Galactitol-1-phosphate dehydrogenase, EC 1.1.1.251, 1.1.1.
   Galactitol 1-phosphate + Nicotinamide adenine dinucleotide ⇌ H+ + Nicotinamide adenine dinucleotide - reduced + D-Tagatose 6-phosphate  (cytosol)

22. Phosphofructokinase, EC 2.7.1.56
   ATP + D-Tagatose 6-phosphate → ADP + H+ + D-Tagatose 1,6-biphosphate  (cytosol)
   Genes: WP_027444848.1

23. Hexokinase (D-mannose:ATP), EC 2.7.1.7
   ATP + D-Mannose → ADP + H+ + D-Mannose 6-phosphate  (cytosol)

24. Phosphomannomutase, EC 5.4.2.8
   D-Mannose 1-phosphate ⇌ D-Mannose 6-phosphate  (cytosol)
   Genes: WP_025881154.1 or WP_025881599.1

25. Hydroxypyruvate reductase (NADH), EC 1.1.1.81
   H+ + Hydroxypyruvate + Nicotinamide adenine dinucleotide - reduced → (R)-Glycerate + Nicotinamide adenine dinucleotide  (cytosol)
   Genes: WP_025880450.1 or WP_027444523.1

26. Ketoinositol reductase
   Myo-Inositol + Nicotinamide adenine dinucleotide phosphate ⇌ H+ + Nicotinamide adenine dinucleotide phosphate - reduced + 2-Inosose  (cytosol)
   Genes: WP_025882113.1 or WP_081658107.1

27. B-galactosidase, EC 3.2.1.23
   H2O + Lactose → D-Galactose + D-Glucose  (cytosol)
   Genes: WP_025881765.1 or WP_027444885.1 or WP_027445081.1

28. B-galactosidase, EC 3.2.1.23
   H2O + Lactose → D-Galactose + D-Glucose  (periplasm)
   Genes: WP_025881765.1

29. Maltodextrin glucosidase (maltoheptaose), EC 3.2.1.20
   H2O + Maltoheptaose → D-Glucose + Maltohexaose  (cytosol)
   Genes: WP_051218616.1

30. Maltodextrin glucosidase (maltohexaose), EC 3.2.1.20
   H2O + Maltohexaose → D-Glucose + Maltopentaose  (cytosol)
   Genes: WP_051218616.1

31. Maltodextrin glucosidase (maltopentaose), EC 3.2.1.74
   H2O + Maltopentaose → D-Glucose + Maltotetraose  (cytosol)
   Genes: WP_051218616.1

32. Maltodextrin glucosidase (maltotetraose)
   H2O + Maltotetraose → D-Glucose + Maltotriose  (cytosol)
   Genes: WP_051218616.1

33. Maltodextrin glucosidase (maltotriose), EC 3.2.1.20
   H2O + Maltotriose → D-Glucose + Maltose  (cytosol)
   Genes: WP_051218616.1

34. Maltose trehalose isomerase, EC 5.4.99.16
   Trehalose ⇌ Maltose  (cytosol)
   Genes: WP_025881862.1

35. Methylmalonyl-CoA decarboxylase, EC 4.1.1.9
   H+ + (S)-Methylmalonyl-CoA → CO2 + Propanoyl-CoA  (cytosol)

36. Pyruvate synthase
   2-Oxobutanoate + Coenzyme A + Ferredoxin (oxidized form 4:2) ⇌ CO2 + H+ + Propanoyl-CoA + Ferredoxin (reduced form 4:2)  (cytosol)
   Genes: WP_021589730.1 and WP_025881028.1 and WP_025881030.1 and WP_081658067.1

37. 4-methyl-2-oxopentaoate dehydrogenase (ferredoxin)
   4-Methyl-2-oxopentanoate + Coenzyme A + Ferredoxin (oxidized form 4:2) ⇌ CO2 + H+ + Isovaleryl-CoA + Ferredoxin (reduced form 4:2)  (cytosol)
   Genes: WP_021589730.1 and WP_025881028.1 and WP_025881030.1 and WP_081658067.1

38. 3-methyl-2-oxobutanoate dehydrogenase (ferredoxin)
   3-Methyl-2-oxobutanoate + Coenzyme A + Ferredoxin (oxidized form 4:2) ⇌ CO2 + H+ + Isobutyryl-CoA + Ferredoxin (reduced form 4:2)  (cytosol)
   Genes: WP_021589730.1 and WP_025881028.1 and WP_025881030.1 and WP_081658067.1

39. 3-methyl-2-oxopentanoate dehydrogenase (ferredoxin)
   (S)-3-Methyl-2-oxopentanoate + Coenzyme A + Ferredoxin (oxidized form 4:2) ⇌ CO2 + H+ + 2-Methylbutanoyl-CoA + Ferredoxin (reduced form 4:2)  (cytosol)
   Genes: WP_021589730.1 and WP_025881028.1 and WP_025881030.1 and WP_081658067.1

40. Phosphate acetyltransferase, EC 2.3.1.8
   Phosphate + Propanoyl-CoA → Coenzyme A + Propanoyl phosphate  (cytosol)
   Genes: WP_027444867.1

41. Propionate kinase, EC 2.7.2.15
   ADP + Propanoyl phosphate ⇌ ATP + Propionate (n-C3:0)  (cytosol)
   Genes: WP_025881521.1

42. Phosphopentomutase 2 (deoxyribose), EC 5.4.2.7
   2-Deoxy-D-ribose 1-phosphate ⇌ 2-Deoxy-D-ribose 5-phosphate  (cytosol)

43. Deoxyribose-phosphate aldolase, EC 4.1.2.4
   2-Deoxy-D-ribose 5-phosphate → Acetaldehyde + Glyceraldehyde 3-phosphate  (cytosol)
   Genes: WP_036890302.1

44. Sucrose hydrolyzing enzyme, EC 3.2.1.48
   H2O + Sucrose → D-Fructose + D-Glucose  (cytosol)

45. UDPglucose 4-epimerase, EC 5.1.3.2
   UDPglucose ⇌ UDPgalactose  (cytosol)
   Genes: WP_025881272.1 or WP_025881584.1 or WP_027444404.1

46. Xylose isomerase, EC 5.3.1.5
   D-Xylose ⇌ D-Xylulose  (cytosol)
   Genes: WP_025881085.1

47. Xylulokinase, EC 2.7.1.17
   ATP + D-Xylulose → ADP + H+ + D-Xylulose 5-phosphate  (cytosol)
   Genes: WP_025881083.1

Subsystem: Alternate Carbon Metabolism